AGORA2 Moraxella catarrhalis BC8: Nucleotide salvage pathway
Organism: Moraxella catarrhalis BC8
4 reactions and 5 genes.
Reactions are grouped by the subsystem they have in other AGORA2 strains.

reaction | equation | compartment | EC | gene rule | PMID
ADPT: Adenine Phosphoribosyltransferase | Adenine + 5-Phospho-alpha-D-ribose 1-diphosphate → AMP + Diphosphate | cytoplasm | 2.4.2.7, 2.4.2.8 | DQN50_RS02960 or E9U_RS06540 | -
GUAPRT: Guanine Phosphoribosyltransferase | Guanine + 5-Phospho-alpha-D-ribose 1-diphosphate → GMP + Diphosphate | cytoplasm | 2.4.2.22, 2.4.2.7, 2.4.2.8 | E9U_RS05525 | -
HXPRT: Hypoxanthine Phosphoribosyltransferase (Hypoxanthine) | Hypoxanthine + 5-Phospho-alpha-D-ribose 1-diphosphate → IMP + Diphosphate | cytoplasm | 2.4.2.8 | E9U_RS05525 | -
UPPRT: uracil phosphoribosyltransferase | 5-Phospho-alpha-D-ribose 1-diphosphate + uracil → Diphosphate + UMP | cytoplasm | 2.4.2.9 | unknown gene and (upp or E9U_RS08875) | -

Genes: DQN50_RS02960, E9U_RS06540, E9U_RS05525, upp, E9U_RS08875